Cardiolipin Biosynthesis CL(i-13:0/i-16:0/a-21:0/i-16:0)[rac] (SMP0569553)

Organism: Bos taurus
Category: Metabolite Pathway / Metabolic
Propagated by homology from SMP0443892

Summary:
Cardiolipin (CL) is an important component of the inner mitochondrial membrane where it constitutes about 20% of the total lipid composition. It is essential for the optimal function of numerous enzymes that are involved in mitochondrial energy metabolism (Wikipedia). Cardiolipin biosynthesis occurs mainly in the mitochondria, but there also exists an alternative synthesis route for CDP-diacylglycerol that takes place in the endoplasmic reticulum. This second route may supplement this pathway. All membrane-localized enzymes are coloured dark green in the image. First, dihydroxyacetone phosphate (or glycerone phosphate) from glycolysis is used by the cytosolic enzyme glycerol-3-phosphate dehydrogenase [NAD(+)] to synthesize sn-glycerol 3-phosphate. Second, the mitochondrial outer membrane enzyme glycerol-3-phosphate acyltransferase esterifies an acyl-group to the sn-1 position of sn-glycerol 3-phosphate to form 1-acyl-sn-glycerol 3-phosphate (lysophosphatidic acid or LPA). Third, the enzyme 1-acyl-sn-glycerol-3-phosphate acyltransferase converts LPA into phosphatidic acid (PA or 1,2-diacyl-sn-glycerol 3-phosphate) by esterifying an acyl-group to the sn-2 position of the glycerol backbone. PA is then transferred to the inner mitochondrial membrane to continue cardiolipin synthesis. Fourth, magnesium-dependent phosphatidate cytidylyltransferase catalyzes the conversion of PA into CDP-diacylglycerol. Fifth, CDP-diacylglycerol--glycerol-3-phosphate 3-phosphatidyltransferase synthesizes phosphatidylglycerophosphate (PGP). Sixth, phosphatidylglycerophosphatase and protein-tyrosine phosphatase dephosphorylates PGP to form phosphatidylglycerol (PG). Last, cardiolipin synthase catalyzes the synthesis of cardiolipin by transferring a phosphatidyl group from a second CDP-diacylglycerol to PG. It requires a divalent metal cation cofactor.

Proteins:
Glycerol-3-phosphate dehydrogenase [NAD(+)], cytoplasmic (GPD1, Q5EA88); Glycerol-3-phosphate dehydrogenase [NAD(+)], cytoplasmic (GPD1, Q2HJE6); Phosphatidate cytidylyltransferase 2 (CDS2, A0JNC1); CDP-diacylglycerol--glycerol-3-phosphate 3-phosphatidyltransferase, mitochondrial (PGS1, Q2KJ28); Glycerol-3-phosphate acyltransferase; 1-Acyl-sn-glycerol-3-phosphate acyltransferase epsilon; Phosphatidylglycerophosphatase and protein-tyrosine phosphatase 1; Cardiolipin synthase

Genes in the diagram:
GPAM, AGPAT4, PTPMT1, CRLS1

Metabolites:
CDP-DG(a-21:0/i-16:0); CDP-DG(i-13:0/i-16:0); Coenzyme A; Cytidine monophosphate; Cytidine triphosphate; Dihydroxyacetone phosphate; Glycerol 3-phosphate; Hydrogen Ion; Isohexadecanoyl-CoA; Isotridecanoyl-CoA; LysoPA(i-13:0/0:0); NAD; NADH; PA(i-13:0/i-16:0); PG(16:0/16:0); PGP(i-13:0/i-16:0); Phosphate; Pyrophosphate; Water

Reactions among these elements:
1. Dihydroxyacetone phosphate + NADH => Glycerol 3-phosphate + NAD; catalysed by Glycerol-3-phosphate dehydrogenase [NAD(+)], cytoplasmic (GPD1)
2. Isotridecanoyl-CoA + Glycerol 3-phosphate => Coenzyme A + LysoPA(i-13:0/0:0); catalysed by Glycerol-3-phosphate acyltransferase
3. LysoPA(i-13:0/0:0) + Isohexadecanoyl-CoA => PA(i-13:0/i-16:0) + Coenzyme A; catalysed by 1-Acyl-sn-glycerol-3-phosphate acyltransferase epsilon
4. Cytidine triphosphate + PA(i-13:0/i-16:0) => Pyrophosphate + CDP-DG(i-13:0/i-16:0); catalysed by Phosphatidate cytidylyltransferase 2
5. CDP-DG(i-13:0/i-16:0) + Glycerol 3-phosphate => PGP(i-13:0/i-16:0) + Cytidine monophosphate; catalysed by CDP-diacylglycerol--glycerol-3-phosphate 3-phosphatidyltransferase, mitochondrial

References:
PMID 16305752, PMID 16276094, PMID 19393038